Glycosylphosphatidylinositol (GPI)-anchor biosynthesis in Homo sapiens
Subsystem of blankName (saracardoso/Metabolic_Models), a genome-scale metabolic model of Homo sapiens. It holds 29 reactions and 25 genes.

1. MAR08379, EC 2.4.1.198
   PI pool + UDP-N-acetylglucosamine => H+ + N-acetyl-D-glucosaminylphosphatidylinositol + UDP  (cytosol)
   Genes: (PIGQ and PIGH and PIGC and PIGA) or HERC3 or PYURF or PIGP or PIGY
   KEGG R05916; MetaNetX MNXR102820

2. MAR08380, EC 3.5.1.89
   H2O + N-acetyl-D-glucosaminylphosphatidylinositol => 6-(alpha-D-glucosaminyl)-1-phosphatidyl-1D-myo-inositol + acetate  (cytosol)
   Genes: PIGL
   KEGG R05917; MetaNetX MNXR95257

3. MAR08381, EC 2.3.-.-
   6-(alpha-D-glucosaminyl)-1-phosphatidyl-1D-myo-inositol + palmitoyl-CoA => CoA + glucosaminyl-acylphosphatidylinositol  (cytosol)
   Genes: PIGW
   KEGG R05918; MetaNetX MNXR100415

4. MAR07185, EC 2.4.1.198
   PI pool + UDP-N-acetylglucosamine => H+ + N-acetyl-D-glucosaminylphosphatidylinositol + UDP  (endoplasmic reticulum)
   Genes: (PIGQ and PIGH and PIGC and PIGA) or HERC3 or PYURF or PIGP or PIGY
   KEGG R05916; MetaNetX MNXR109940

5. MAR07186, EC 3.5.1.89
   H2O + N-acetyl-D-glucosaminylphosphatidylinositol => 6-(alpha-D-glucosaminyl)-1-phosphatidyl-1D-myo-inositol + acetate  (endoplasmic reticulum)
   Genes: PIGL
   KEGG R05917; MetaNetX MNXR109941

6. MAR07187, EC 2.3.-.-
   6-(alpha-D-glucosaminyl)-1-phosphatidyl-1D-myo-inositol + palmitoyl-CoA => CoA + glucosaminyl-acylphosphatidylinositol  (endoplasmic reticulum)
   Genes: PIGW
   KEGG R05918; MetaNetX MNXR109942

7. MAR08383, EC 2.4.1.-
   dolichyl-phosphate-D-mannose + glucosaminyl-acylphosphatidylinositol => dolichyl-phosphate + H+ + mgacpail heparan sulfate  (endoplasmic reticulum)
   Genes: PIGM and PIGX
   KEGG R05919; MetaNetX MNXR100422, MNXR109943

8. MAR08384, EC 2.4.1.-
   dolichyl-phosphate-D-mannose + mgacpail heparan sulfate => dolichyl-phosphate + H+ + m2gacpail heparan sulfate  (endoplasmic reticulum)
   Genes: PIGV
   KEGG R05921; MetaNetX MNXR100490, MNXR109945

9. MAR08385, EC 2.4.1.-
   dolichyl-phosphate-D-mannose + m2gacpail heparan sulfate => dolichyl-phosphate + H+ + m3gacpail heparan sulfate  (endoplasmic reticulum)
   Genes: PIGB
   KEGG R05922; MetaNetX MNXR100499, MNXR109946

10. MAR08393
   m3gacpail heparan sulfate + PE-LD pool => 1,2-diacylglycerol-LD-PE pool + em3gacpail heparan sulfate  (endoplasmic reticulum)
   Genes: PIGF or PIGO or PIGG
   KEGG R08107; MetaNetX MNXR100501, MNXR111686

11. MAR08395
   em3gacpail heparan sulfate + PE-LD pool => 1,2-diacylglycerol-LD-PE pool + emem2gacpail heparan sulfate  (endoplasmic reticulum)
   Genes: PIGF or PIGG

12. MAR08399, EC 2.7.-.-
   emem2gacpail heparan sulfate + PE-LD pool => 1,2-diacylglycerol-LD-PE pool + gpi heparan sulfate  (endoplasmic reticulum)
   Genes: PIGN

13. MAR08404
   glycophosphatidylinositol-(GPI)-anchored-protein-precursor + gpi heparan sulfate => gpi_prot heparan sulfate + gpi_sig  (endoplasmic reticulum)
   Genes: PIGS and PIGU and PIGT and PIGK and GPAA1
   MetaNetX MNXR100539

14. MAR08405, EC 3.1.-.-
   gpi_prot heparan sulfate + H2O => dgpi_prot heparan sulfate + H+ + palmitate  (endoplasmic reticulum)
   Genes: PGAP1
   MetaNetX MNXR100419

15. MAR08397, EC 2.7.-.-
   em3gacpail heparan sulfate + PE-LD pool => 1,2-diacylglycerol-LD-PE pool + em2emgacpail heparan sulfate  (endoplasmic reticulum)
   Genes: PIGN Closed in the default model.

16. MAR08390, EC 2.4.1.-
   dolichyl-phosphate-D-mannose + em2emgacpail heparan sulfate => dolichyl-phosphate + H+ + mem2emgacpail heparan sulfate  (endoplasmic reticulum)
   Genes: PIGZ
   MetaNetX MNXR100530

17. MAR08407
   glycophosphatidylinositol-(GPI)-anchored-protein-precursor + mem2emgacpail heparan sulfate => gpi_sig + mem2emgacpail_prot heparan sulfate  (endoplasmic reticulum)
   Genes: PIGS and PIGU and PIGT and PIGK and GPAA1
   MetaNetX MNXR101316

18. MAR08398
   em2emgacpail heparan sulfate + PE-LD pool => 1,2-diacylglycerol-LD-PE pool + gpi heparan sulfate  (endoplasmic reticulum)
   Genes: PIGF or PIGG
   MetaNetX MNXR100527

19. MAR08402
   em2emgacpail heparan sulfate + glycophosphatidylinositol-(GPI)-anchored-protein-precursor => em2emgacpail_prot heparan sulfate + gpi_sig  (endoplasmic reticulum)
   Genes: PIGS and PIGU and PIGT and PIGK and GPAA1

20. MAR08403, EC 3.1.-.-
   em2emgacpail_prot heparan sulfate + H2O => dem2emgacpail_prot heparan sulfate + H+ + palmitate  (endoplasmic reticulum)
   Genes: PGAP1
   MetaNetX MNXR100417

21. MAR08394, EC 2.7.-.-
   m3gacpail heparan sulfate + PE-LD pool => 1,2-diacylglycerol-LD-PE pool + m2emgacpail heparan sulfate  (endoplasmic reticulum)
   Genes: PIGN
   MetaNetX MNXR100503 Closed in the default model.

22. MAR08389, EC 2.4.1.-
   dolichyl-phosphate-D-mannose + m2emgacpail heparan sulfate => dolichyl-phosphate + H+ + m3emgacpail heparan sulfate  (endoplasmic reticulum)
   Genes: PIGZ
   MetaNetX MNXR100521 Closed in the default model.

23. MAR08401
   m3emgacpail heparan sulfate + PE-LD pool => 1,2-diacylglycerol-LD-PE pool + mem2emgacpail heparan sulfate  (endoplasmic reticulum)
   Genes: PIGF or PIGO or PIGG
   MetaNetX MNXR101318 Closed in the default model.

24. MAR08396
   m2emgacpail heparan sulfate + PE-LD pool => 1,2-diacylglycerol-LD-PE pool + em2emgacpail heparan sulfate  (endoplasmic reticulum)
   Genes: PIGF or PIGO or PIGG
   MetaNetX MNXR100518

25. MAR08406
   glycophosphatidylinositol-(GPI)-anchored-protein-precursor + m3gacpail heparan sulfate => gpi_sig + m3gacpail_prot heparan sulfate  (endoplasmic reticulum)
   Genes: PIGS and PIGU and PIGT and PIGK and GPAA1
   MetaNetX MNXR101312

26. MAR08392, EC 2.7.-.-
   m2gacpail heparan sulfate + PE-LD pool => 1,2-diacylglycerol-LD-PE pool + memgacpail heparan sulfate  (endoplasmic reticulum)
   Genes: PIGN
   KEGG R05920; MetaNetX MNXR100496, MNXR109944 Closed in the default model.

27. MAR08388, EC 2.4.1.-
   dolichyl-phosphate-D-mannose + memgacpail heparan sulfate => dolichyl-phosphate + H+ + m2emgacpail heparan sulfate  (endoplasmic reticulum)
   Genes: PIGB
   MetaNetX MNXR96318

28. MAR08391, EC 2.7.-.-
   mgacpail heparan sulfate + PE-LD pool => 1,2-diacylglycerol-LD-PE pool + emgacpail heparan sulfate  (endoplasmic reticulum)
   Genes: PIGN
   MetaNetX MNXR100486

29. MAR08387, EC 2.4.1.-
   dolichyl-phosphate-D-mannose + emgacpail heparan sulfate => dolichyl-phosphate + H+ + memgacpail heparan sulfate  (endoplasmic reticulum)
   Genes: PIGV
   MetaNetX MNXR100516

Genes: PIGQ, PIGH, PIGC, PIGA, HERC3, PYURF, PIGP, PIGY, PIGL, PIGW, PIGM, PIGX, PIGV, PIGB, PIGZ, PIGN, PIGF, PIGO, PIGG, PIGS, PIGU, PIGT, PIGK, GPAA1, PGAP1